# Cardiolipin Biosynthesis CL(i-13:0/14:0/i-18:0/19:0) (SMP0677590)

Organism: Rattus norvegicus
Category: Metabolite Pathway / Metabolic
Propagated by homology from SMP0231586

## Summary
Cardiolipin (CL) is an important component of the inner mitochondrial membrane where it constitutes about 20% of the total lipid composition. It is essential for the optimal function of numerous enzymes that are involved in mitochondrial energy metabolism (Wikipedia). Cardiolipin biosynthesis occurs mainly in the mitochondria, but there also exists an alternative synthesis route for CDP-diacylglycerol that takes place in the endoplasmic reticulum. This second route may supplement this pathway. All membrane-localized enzymes are coloured dark green in the image. First, dihydroxyacetone phosphate (or glycerone phosphate) from glycolysis is used by the cytosolic enzyme glycerol-3-phosphate dehydrogenase [NAD(+)] to synthesize sn-glycerol 3-phosphate. Second, the mitochondrial outer membrane enzyme glycerol-3-phosphate acyltransferase esterifies an acyl-group to the sn-1 position of sn-glycerol 3-phosphate to form 1-acyl-sn-glycerol 3-phosphate (lysophosphatidic acid or LPA). Third, the enzyme 1-acyl-sn-glycerol-3-phosphate acyltransferase converts LPA into phosphatidic acid (PA or 1,2-diacyl-sn-glycerol 3-phosphate) by esterifying an acyl-group to the sn-2 position of the glycerol backbone. PA is then transferred to the inner mitochondrial membrane to continue cardiolipin synthesis. Fourth, magnesium-dependent phosphatidate cytidylyltransferase catalyzes the conversion of PA into CDP-diacylglycerol. Fifth, CDP-diacylglycerol--glycerol-3-phosphate 3-phosphatidyltransferase synthesizes phosphatidylglycerophosphate (PGP). Sixth, phosphatidylglycerophosphatase and protein-tyrosine phosphatase dephosphorylates PGP to form phosphatidylglycerol (PG). Last, cardiolipin synthase catalyzes the synthesis of cardiolipin by transferring a phosphatidyl group from a second CDP-diacylglycerol to PG. It requires a divalent metal cation cofactor.

## References
PMID 15057822, PMID 22673903, PMID 15489334, PMID 15632090